MetaCyc:trans-zeatin biosynthesis in an organism or community that the file does not name
Subsystem of Model Exported from COBRA Toolbox (emilpaulitz/PCM), a genome-scale metabolic model of an organism or community that the file does not name. It holds 3 reactions and 1 gene.

1. 2-isopentenyl-diphosphate:AMP delta2-isopentenyltransferase (R04038), EC 2.5.1.27
   Adenosine 5-monophosphate + 2 H+, proton + Dimethylallyl_diphosphate -> Diphosphate, Pyrophosphate + N6-Prenyladenosine 5'-phosphate  (chloroplast)

2. dimethylallyl-diphosphate:ADP dimethylallyltransferase (R08052), EC 2.5.1.112
   Adenosine 5-diphosphate + 3 H+, proton + Dimethylallyl_diphosphate -> Diphosphate, Pyrophosphate + N6-Prenyladenosine 5'-diphosphate  (chloroplast)
   Genes: GH714_019371

3. dimethylallyl-diphosphate:ATP dimethylallyltransferase (R08051), EC 2.5.1.112
   Adenosine 5-triphosphate + 4 H+, proton + Dimethylallyl_diphosphate -> Diphosphate, Pyrophosphate + N6-Prenyladenosine 5'-triphosphate  (chloroplast)
   Genes: GH714_019371